AGORA2 Streptococcus pneumoniae GA41565: genome-scale metabolic model of Streptococcus pneumoniae GA41565 (version 2.01)
AGORA2 reconstructs the metabolism of human-associated microbes: drafts from KBase/ModelSEED refined with the DEMETER pipeline (Heinken et al. 2023, PMID 36658342).

The model has 1100 reactions, 946 metabolites and 637 genes. Metabolites by compartment: cytosol 803, extracellular space 143.

Subsystems (reactions, genes):
- Exchange/demand reaction: 157, 108
- Transport, extracellular: 141, 119
- Glycerophospholipid metabolism: 123, 15
- Fatty acid synthesis: 92, 3
- Nucleotide interconversion: 54, 25
- Cell wall biosynthesis: 52, 21
- Glycolysis/gluconeogenesis: 30, 29
- Folate metabolism: 23, 17
- Valine, leucine, and isoleucine metabolism: 22, 12
- Pyrimidine synthesis: 22, 15
- Starch and sucrose metabolism: 19, 7
- Ubiquinone and other terpenoid-quinone biosynthesis: 18, 1
- Methionine and cysteine metabolism: 18, 20
- Peptide metabolism: 18, 2
- Pentose phosphate pathway: 18, 16
- Pyruvate metabolism: 15, 18
- Aminosugar metabolism: 15, 23
- Arginine and proline metabolism: 14, 10
- Glycine, serine, alanine, and threonine metabolism: 12, 11
- Vitamin B12 metabolism: 11, 1
- Purine synthesis: 11, 9
- Vitamin B2 metabolism: 11, 10
- Phenylalanine metabolism: 11, 12
- NAD metabolism: 11, 9
- Galactose metabolism: 10, 13
- CoA synthesis: 9, 8
- Terpenoid backbone biosynthesis: 9, 1
- Thiamine metabolism: 9, 12
- Lysine metabolism: 8, 8
- Tryptophan metabolism: 8, 11
- Fructose and mannose metabolism: 8, 8
- Plant polysaccharide degradation: 8, 1
- Purine catabolism: 7, 6
- Alanine and aspartate metabolism: 7, 8
- Heme synthesis: 7, 2
- Pyrimidine catabolism: 7, 7
- Glutamate metabolism: 6, 5
- Pentose and glucuronate interconversions: 5, 3
- Glutathione metabolism: 5, 3
- Drug metabolism: 5, 3
- Squalene and cholesterol synthesis: 5, 5
- Vitamin B6 metabolism: 4, 4
- Nucleotide salvage pathway: 4, 4
- Reactions with no subsystem: 4, 4
- Urea cycle: 4, 2
- Tetrahydrobiopterin metabolism: 3, 2
- Cholesterol metabolism: 3, 2
- Hyaluronan metabolism: 3, 0
- Inositol phosphate metabolism: 3, 1
- Propanoate metabolism: 3, 4
- Tyrosine metabolism: 3, 4
- Butanoate metabolism: 2, 5
- Fatty acid oxidation: 2, 3
- Citric acid cycle: 2, 0
- Nucleotide sugar metabolism: 2, 4
- Lipopolysaccharide biosynthesis: 2, 3
- tRNA Charging: 2, 1
- ROS detoxification: 2, 2
- Benzoate degradation: 1, 1
- Ascorbate and aldarate metabolism: 1, 1
- Biotin metabolism: 1, 3
- Miscellaneous: 1, 1
- Biosynthesis of siderophore group nonribosomal peptides: 1, 1
- Glyoxylate and dicarboxylate metabolism: 1, 1
- Oxidative phosphorylation: 1, 1
- Others: 1, 2
- Sulfur metabolism: 1, 2
- Methane metabolism: 1, 0
- Unassigned: 1, 3